Path2Models BMID000000140698: Lipopolysaccharide biosynthesis
Organism: Blochmannia pennsylvanicus (strain BPEN)
18 reactions and 14 genes.
The model assigns no subsystems; reactions are grouped by the KEGG pathway of their KEGG reaction, so a group may be only a fragment of its pathway. Arrows are two-way because the pipeline did not curate directions.

1. D-glycero-beta-D-manno-heptose-7-phosphate aldose-ketose-isomerase, EC 5.3.1.28
   sedoheptulose 7-phosphate(2-) <-> D-glycero-beta-D-manno-heptose 7-phosphate  (intracellular)
   Genes: BPEN_233

2. ATP:D-glycero-beta-D-manno-heptose 7-phosphate 1-phosphotransferase, EC 2.7.1.167
   H(+) + D-glycero-beta-D-manno-heptose 1,7-bisphosphate + ADP <-> D-glycero-beta-D-manno-heptose 7-phosphate + ATP  (intracellular)
   Genes: BPEN_065

3. D-glycero-beta-D-manno-heptose 1,7-bisphosphate 7-phosphohydrolase, EC 3.1.3.82
   D-glycero-beta-D-manno-heptose 1,7-bisphosphate + H2O <-> D-glycero-beta-D-manno-heptose 1-phosphate + phosphate  (intracellular)
   Genes: BPEN_298

4. ATP:D-glycero-beta-D-manno-heptose 1-phosphate adenylyltransferase, EC 2.7.7.70
   H(+) + D-glycero-beta-D-manno-heptose 1-phosphate + ATP <-> diphosphate(3-) + ADP-D-glycero-D-manno-heptose(2-)  (intracellular)
   Genes: BPEN_065

5. ADP-D-glycero-D-manno-heptose 6-epimerase, EC 5.1.3.20
   ADP-D-glycero-D-manno-heptose(2-) <-> ADP-L-glycero-beta-D-manno-heptose  (intracellular)
   Genes: BPEN_630

6. CTP:3-deoxy-D-manno-octulosonate cytidylyltransferase, EC 2.7.7.38
   H(+) + diphosphate(3-) + CMP-3-deoxy-D-manno-octulosonate <-> CTP(3-) + 3-deoxy-D-manno-octulosonate  (intracellular)
   Genes: BPEN_387

7. R05146, EC 2.3.1.-
   (KDO)2-(lauroyl)-lipid IVA + holo-[acyl-carrier protein] <-> a dodecanoyl-[acp] + (KDO)2-lipid IVA  (intracellular)
   Genes: BPEN_423

8. CMP-3-deoxy-D-manno-oct-2-ulosonate:(KDO)-lipid IVA 3-deoxy-D-manno-oct-2-ulosonate transferase, EC 2.4.99.13
   H(+) + CMP + (KDO)2-lipid IVA <-> (KDO)-lipid IVA + CMP-3-deoxy-D-manno-octulosonate  (intracellular)
   Genes: BPEN_633

9. CMP-3-deoxy-D-manno-oct-2-ulosonate:lipid IVA 3-deoxy-D-manno-oct-2-ulosonate transferase, EC 2.4.99.12
   H(+) + (KDO)-lipid IVA + CMP <-> lipid IVA(4-) + CMP-3-deoxy-D-manno-octulosonate  (intracellular)
   Genes: BPEN_633

10. ATP:2,3,2',3'-tetrakis(3-hydroxytetradecanoyl)-D-glucosaminyl-beta-D-1,6-glucosaminyl-alpha-phosphate 4-O'-phosphotransferase, EC 2.7.1.130
   H(+) + lipid IVA(4-) + ADP <-> lipid A disaccharide + ATP  (intracellular)
   Genes: BPEN_389

11. UDP-2,3-bis(3-hydroxytetradecanoyl)glucosamine:2,3-bis-(3-hydroxytetradecanoyl)-alpha-D-glucosaminyl-1-phosphate 2,3-bis(3-hydroxytetradecanoyl)-glucosaminyltransferase, EC 2.4.1.182
   H(+) + lipid A disaccharide + UDP <-> UDP-2,3-bis(3-hydroxytetradecanoyl)-D-glucosamine(2-) + lipid X(2-)  (intracellular)
   Genes: BPEN_292

12. UDP-2,3-bis[(3R)-3-hydroxymyristoyl]-alpha-D-glucosamine 2,3-bis[(3R)-3-hydroxymyristoyl]-beta-D-glucosaminyl 1-phosphate phosphohydrolase, EC 3.6.1.54
   2 H(+) + lipid X(2-) + UMP(2-) <-> UDP-2,3-bis(3-hydroxytetradecanoyl)-D-glucosamine(2-) + H2O  (intracellular)
   Genes: BPEN_311

13. (3R)-3-hydroxymyristoyl-[acyl-carrier protein]:UDP-3-O-[(3R)-3-hydroxymyristoyl]-alpha-D-glucosamine N-acetyltransferase, EC 2.3.1.191
   UDP-2,3-bis(3-hydroxytetradecanoyl)-D-glucosamine(2-) + holo-[acyl-carrier protein] <-> (3R)-3-Hydroxytetradecanoyl-[acyl-carrier protein] + UDP-3-O-[(3R)-3-hydroxytetradecanoyl]-D-glucosamine(1-)  (intracellular)
   Genes: BPEN_289

14. (R)-3-Hydroxytetradecanoly-[acyl-carrier-protein]:UDP-N-acetyl-glucosamine 3-O-(3-hydroxytetradecanoyl)transferase, EC 2.3.1.129
   UDP-3-O-[(3R)-3-hydroxytetradecanoyl]-N-acetyl-alpha-D-glucosamine + holo-[acyl-carrier protein] <-> (3R)-3-Hydroxytetradecanoyl-[acyl-carrier protein] + UDP-N-acetyl-alpha-D-glucosamine(2-)  (intracellular)
   Genes: BPEN_291

15. UDP-3-O-[(3R)-3-hydroxymyristoyl]-N-acetylglucosamine amidohydrolase, EC 3.5.1.108
   H2O + UDP-3-O-[(3R)-3-hydroxytetradecanoyl]-N-acetyl-alpha-D-glucosamine <-> UDP-3-O-[(3R)-3-hydroxytetradecanoyl]-D-glucosamine(1-) + acetate  (intracellular)
   Genes: BPEN_151

16. phosphoenolpyruvate:D-arabinose-5-phosphate C-(1-carboxyvinyl)transferase (phosphate-hydrolysing, 2-carboxy-2-oxoethyl-forming), EC 2.5.1.55, 4.1.2.16
   D-arabinose 5-phosphate + H2O + phosphoenolpyruvate <-> 8-phosphonato-3-deoxy-D-manno-oct-2-ulosonate(3-) + phosphate  (intracellular)
   Genes: BPEN_361

17. D-glycero-alpha-D-manno-heptose 1,7-bisphosphate 7-phosphohydrolase, EC 3.1.3.83
   H2O + D-glycero-alpha-D-manno-heptose 1,7-bisphosphate <-> D-glycero-alpha-D-manno-heptose 1-phosphate + phosphate  (intracellular)
   Genes: BPEN_298

18. D-glycero-alpha-D-manno-heptose 7-phosphate aldose-ketose-isomerase, EC 5.3.1.28
   sedoheptulose 7-phosphate(2-) <-> D-glycero-alpha-D-manno-heptose 7-phosphate  (intracellular)
   Genes: BPEN_233